One subsystem of v4.1.2 (Halion1/dFBA-Y.lipo), a genome-scale metabolic model of Yarrowia lipolytica: 12 reactions and 9 genes.

1. 3,4-dihydroxy-2-butanone-4-phosphate synthase, EC 4.1.99.12
   D-ribulose 5-phosphate => 2-hydroxy-3-oxobutyl phosphate + formate + H+  (cytoplasm)
   Genes: YALI0B08965g
   Evidence: PMID 12595523
   Note: Reaction included due to orthology and bidirectional BLAST with S. cerevisiae gene, added by getModelFromHomology

2. riboflavin synthase, EC 2.5.1.78
   2-hydroxy-3-oxobutyl phosphate + 5-amino-6-(D-ribitylamino)uracil => 6,7-dimethyl-8-(1-D-ribityl)lumazine + 2 H2O + phosphate  (cytoplasm)
   Genes: YALI0A12045g
   Note: Reaction included due to orthology with S. cerevisiae gene, added by getModelFromHomology

3. riboflavin synthase, EC 2.5.1.9
   2 6,7-dimethyl-8-(1-D-ribityl)lumazine => 5-amino-6-(D-ribitylamino)uracil + riboflavin  (cytoplasm)
   Genes: YALI0C01111g
   Note: Reaction included due to orthology and bidirectional BLAST with S. cerevisiae gene, added by getModelFromHomology

4. riboflavin kinase, EC 2.7.1.26
   ATP + riboflavin => ADP + FMN + H+  (cytoplasm)
   Genes: YALI0B01826g
   Note: Reaction included due to orthology with S. cerevisiae gene, added by getModelFromHomology

5. FMN adenylyltransferase, EC 2.7.7.2
   ATP + FMN + H+ => diphosphate + FAD  (cytoplasm)
   Genes: YALI0D25564g
   Note: Reaction included due to orthology with S. cerevisiae gene, added by getModelFromHomology

6. acid phosphatase (secreted), EC 3.1.3.2
   H2O + FMN => phosphate + riboflavin  (extracellular)
   Genes: YALI0C06930g
   Evidence: PMID 13405892
   Note: Reaction curated in iYali4.0

7. GTP cyclohydrolase II, EC 3.5.4.25
   GTP + 3 H2O => 2,5-diamino-4-hydroxy-6-(5-phosphoribosylamino)pyrimidine + diphosphate + formate + 2 H+  (cytoplasm)
   Genes: YALI0E02288g
   Note: Reaction included due to orthology and bidirectional BLAST with S. cerevisiae gene, added by getModelFromHomology

8. 2,5-diamino-6-ribosylamino-4(3H)-pyrimidinone 5'-phosphate reductase (NADPH), EC 1.1.1.302
   2,5-diamino-4-hydroxy-6-(5-phosphoribosylamino)pyrimidine + H+ + NADPH => 2,5-diamino-6-(5-phosphono)ribitylamino-4(3H)-pyrimidinone + NADP(+)  (cytoplasm)
   Genes: YALI0D06501g
   Evidence: PMID 9068650
   Note: Reaction included due to orthology and bidirectional BLAST with S. cerevisiae gene, added by getModelFromHomology

9. 2,5-diamino-6-ribitylamino-4(3H)-pyrimidinone 5'-phosphate deaminase, EC 3.5.4.26, 5.4.99.28
   2,5-diamino-6-(5-phosphono)ribitylamino-4(3H)-pyrimidinone + H+ + H2O => 5-amino-6-(5-phosphoribitylamino)uracil + ammonium  (cytoplasm)
   Genes: YALI0F12199g
   Evidence: PMID 9068650
   Note: Reaction included due to orthology and bidirectional BLAST with S. cerevisiae gene, added by getModelFromHomology

10. riboflavin kinase, EC 2.7.1.26
   ATP + riboflavin => ADP + FMN + H+  (mitochondrion)
   Genes: YALI0B01826g
   Note: Reaction included due to orthology with S. cerevisiae gene, added by getModelFromHomology

11. thiamin diphosphatase, EC 3.1.3.2
   2 H2O + TDP => H+ + 2 phosphate + thiamine  (extracellular)
   Genes: YALI0C06930g
   Note: Reaction curated in iYali4.0

12. thiamin phosphatase, EC 3.1.3.2
   H2O + TMP => phosphate + thiamine  (extracellular)
   Genes: YALI0C06930g
   Note: Reaction curated in iYali4.0

Genes: YALI0F12199g, YALI0D06501g, YALI0B08965g, YALI0C06930g, YALI0D25564g, YALI0E02288g, YALI0B01826g, YALI0A12045g, YALI0C01111g

Subsystem: Riboflavin metabolism